SRR9220429.asm1 (Gibbons-Lab/2021_microbiome_course_data), a genome-scale metabolic model of an organism or community that the file does not name: subsystems with one or two reactions
The model file names no subsystems; reactions are grouped by the subsystem or pathway that their identifiers have in BiGG, VMH, KEGG or MetaCyc, so a group may be only a fragment of its pathway.

1 2 Propanediol Catabolism
- (R)-Propane-1,2-diol => H2O + Propanal in the cytosol. R Propane 1 2 diol dehydratase, encoded by k141_403_90 and k141_403_91 and k141_403_92 and k141_403_93 and k141_403_94.
- CoA + NAD+ + Propanal => H+ + NADH + Propanoyl-CoA in the cytosol. Methylmalonate-semialdehyde dehydrogenase (propanol) (EC 1.2.1.87), encoded by k141_1765_17 or k141_2007_149 or k141_403_101.

Alternate Carbon
- H+ + L-Lactaldehyde + NADPH <=> 1,3-Propanediol + NADP+ in the cytosol. 1,3-propanediol dehydrogenase, encoded by k141_2594_43.
- D-Mannose <=> D-Glucose in the cytosol. Manose epimerase, encoded by k141_2008_27.

Glycolysis
- 2-Dehydro-D-gluconate + ATP + 2 H+ => 6-Phospho-2-dehydro-D-gluconate + ADP in the cytosol. Dehydrogluconokinase (EC 2.7.1.13), encoded by k141_2695_107.
- 6-Phospho-2-dehydro-D-gluconate + NADPH <=> 6-Phospho-D-gluconate + 2 H+ + NADP+ in the cytosol. Phosphogluconate 2 dehydrogenase (EC 1.1.1.43), encoded by k141_2726_43.

Pantothenate and CoA biosynthesis
- 2-Dehydropantoate <=> 3-Methyl-2-oxobutanoate + Formaldehyde in the cytosol. 2-dehydropantoate formaldehyde-lyase (3-methyl-2-oxobutanoate-forming) (EC 2.1.2.11, 4.1.2.12), encoded by k141_501_6.
- Beta-Alanine + ATP + (R)-Pantoate => AMP + H+ + (R)-Pantothenate + Diphosphate in the cytosol. Pantoate---beta-alanine ligase (EC 6.3.2.1), encoded by k141_501_7.

Ubiquinone and other terpenoid-quinone biosynthesis
- 2-Oxoglutarate + H+ + Isochorismate <=> 2-Succinyl-6-hydroxy-2,4-cyclohexadiene-1-carboxylate + CO2 + Pyruvate in the cytosol. 2 succinyl 6 hydroxy 2 4 cyclohexadiene 1 carboxylate synthase (EC 2.2.1.9, 2.5.1.64, 4.1.1.71, 4.1.3.-, 4.2.99.20), encoded by k141_1569_15.
- All-trans-Heptaprenyl diphosphate + Isopentenyl diphosphate => All-trans-Octaprenyl diphosphate + Diphosphate in the cytosol. R05611, encoded by k141_2594_214.

Alanine, aspartate and glutamate metabolism
- 2-Oxoglutarate + Beta-Alanine <=> L-Glutamate + Malonate semialdehyde in the cytosol. 3-Aminopropanoate 2-oxoglutarate aminotransferase, encoded by k141_1610_35 or k141_2569_9.
- L-Aspartate + H+ => L-Alanine + CO2 in the cytosol. Aspartate 4-decarboxylase (EC 4.1.1.12), encoded by k141_663_1.

Benzoate degradation
- CoA + 3-Oxoadipyl-CoA => Acetyl-CoA + Succinyl-CoA in the cytosol. 3-oxoadipyl-CoA thiolase (EC 2.3.1.16, 2.3.1.174), encoded by k141_2569_186 or k141_42_11.
- 4-Carboxymuconolactone + H+ => 5-Oxo-4,5-dihydrofuran-2-acetate + CO2 in the cytosol. 4 carboxymuconolactone decarboxylase (EC 4.1.1.44), encoded by k141_995_2.

Urea cycle and metabolism of amino groups
- 4-Aminobutanal + H2O + NADP+ <=> 4-Aminobutanoate + 2 H+ + NADPH in the cytosol. 4-Aminobutyraldehyde:NAD+ oxidoreductase (EC 1.2.1.3), encoded by k141_1516_2 or k141_2726_5.

penicillin breakdown
- 6 Aminopenicillanic acid [extracellular space] <=> 6 Aminopenicillanic acid [periplasm]. 6 aminopenicillanic acid transport via outer membrane porin, encoded by k141_1765_98 or k141_2090_5 or k141_2280_164 or k141_2643_9.
- Penicillin G C16H18N2O4S [extracellular space] <=> Penicillin G C16H18N2O4S [periplasm]. Penicillin transport via outer membrane porin, encoded by k141_1765_98 or k141_2090_5 or k141_2280_164 or k141_2643_9.

PHB byosynthesis
- Acetoacetyl-CoA + H+ + NADPH <=> (R)-3-Hydroxybutyryl-CoA + NADP+ in the cytosol. Acetoacetyl CoA reductase (EC 1.1.1.36), encoded by k141_3404_1.

Pentose and glucuronate interconversions
- Alpha-L-Arabinan (3 subunits) + 2 H2O => 3 L-Arabinose in the extracellular space. Alpha-N-arabinofuranosidase, encoded by k141_3358_1.

Aminosugars metabolism
- N-Acetyl-D-glucosamine 6-phosphate <=> N-Acetyl-D-glucosamine 1-phosphate in the cytosol. Phosphoacetylglucosamine mutase (EC 5.4.2.3), encoded by k141_2594_203.

Alternate Carbon, Butanediol Metabolism
- R Acetoin + CoA + NAD+ => Acetaldehyde + Acetyl-CoA + H+ + NADH in the cytosol. Acetoin dehydrogenase, encoded by k141_283_13 or k141_501_25.

Vitamins & Cofactor Biosynthesis
- Adenosyl cobinamide + H2O <=> Adenosyl-cobyric acid + 1-Aminopropan-2-ol in the cytosol. MNXR85327 (EC 3.5.1.90), no gene assigned.

aminophosphonate metabolism
- 2-Aminoethylphosphonate + Pyruvate => Phosphonoacetaldehyde + L-Alanine + H+ in the cytosol. 2 aminoethylphosphonate pyruvate transaminase (EC 2.6.1.37), encoded by k141_1659_2.
- Phosphonoacetaldehyde + H2O => Acetaldehyde + Phosphate in the cytosol. Phosphonoacetaldehyde hydrolase (EC 3.11.1.1), encoded by k141_1659_2.

Phosphonate and phosphinate metabolism
- 2-Aminoethylphosphonate + Pyruvate <=> L-Alanine + Phosphonoacetaldehyde + H+ in the cytosol. 2 aminoethylphosphonate pyruvate transaminase, no gene assigned.
- H2O + Phosphonoacetaldehyde => Acetaldehyde + Phosphate in the cytosol. Phosphonoacetaldehyde hydrolase, encoded by k141_1659_2.

Thiamine metabolism
- 5-amino-1-(5-phospho-D-ribosyl)imidazole + 2 H+ => 4-Amino-5-hydroxymethyl-2-methylpyrimidine + Glycolaldehyde + Phosphate in the cytosol. 4 amino 5 hydroxymethyl 2 methylpyrimidine synthetase, encoded by k141_2763_13.
- L-Cysteine + 1-deoxy-D-xylulose + Oxidized ferredoxin + L-Tyrosine => 4-Hydroxy-benzyl alcohol + 4-Methyl-5-(2-hydroxyethyl)-thiazole + CO2 + Reduced ferredoxin + H2O + 2 H+ + Ammonium + Pyruvate in the cytosol. Thiazole synthesis from xylulose, encoded by k141_2763_17.

Coenzymes and prosthetic groups
- 5-amino-1-(5-phospho-D-ribosyl)imidazole + H2O => 4-Amino-5-hydroxymethyl-2-methylpyrimidine + Glycolaldehyde + 0.5 O2 + Phosphate in the cytosol. 4 amino 5 hydroxymethyl 2 methylpyrimidine synthetase, encoded by k141_2763_13.
- Dethiobiotin + 2 Sulfur => Biotin + Hydrogen sulfide in the cytosol. Biotin synthase (EC 2.8.1.6), encoded by k141_2464_2.

IMP Biosynthesis
- 5-amino-1-(5-phospho-D-ribosyl)imidazole + CO2 <=> 5-amino-1-(5-phospho-D-ribosyl)imidazole-4-carboxylate + H+ in the cytosol. Phosphoribosylaminoimidazole carboxylase (EC 4.1.1.21), encoded by k141_2902_49 or (k141_2902_49 and k141_2902_50).

Ubiquinone Biosynthesis
- 2-Demethylmenaquinone 8 + S-Adenosyl-L-methionine + H+ => S-Adenosyl-L-homocysteine + Menaquinol 8 in the cytosol. S-adenosylmethione:2-demthylmenaquinone methyltransferase (menaquinone 8), encoded by k141_1626_71.

beta-Alanine metabolism
- L-Carnosine + H2O => Beta-Alanine + L-Histidine in the cytosol. Nalpha-(beta-alanyl)-L-histidine hydrolase IR, encoded by k141_1765_102 or k141_2792_1.
- Beta-Alanine + Pyruvate <=> L-Alanine + Malonate semialdehyde in the cytosol. B alanine pyruvate aminotransferase (EC 2.6.1.18), encoded by k141_2090_208.

Cofactor and Prosthetic Group Biosynthesis, Pantothenate and CoA Biosynthesis
- ATP + H+ + Pantetheine 4'-phosphate => Dephospho-CoA + Diphosphate in the cytosol. ATP:pantetheine-4'-phosphate adenylyltransferase (EC 2.7.7.3), encoded by k141_654_38.

Urea cycle/amino group metabolism
- L-Arginine + H2O => Ornithine + Urea in the cytosol. Arginase (EC 3.5.3.1), encoded by k141_3104_33.

ARG transport
- L-Arginine [extracellular space] + Ornithine [cytosol] <=> L-Arginine [cytosol] + Ornithine [extracellular space]. Arginine/ornithine antiporter, encoded by k141_1840_111.

Alternate Carbon and Nitrogen source, Ectoine Metabolism
- L-2,4-Diaminobutanoate + 2-Oxoglutarate + H+ <=> L-Aspartate 4-semialdehyde + L-Glutamate in the cytosol. DABA aminotransferase, encoded by k141_1610_35.
- L-Aspartate 4-semialdehyde + H2O + NADP+ => L-Aspartate + 2 H+ + NADPH in the cytosol. L aspartate semialdehyde dehydrogenase  NADP, encoded by k141_2569_8.

ROS Detoxification
- 2 Hydrogen peroxide => 2 H2O + O2 in the cytosol. Catalase (EC 1.11.1.21, 1.11.1.6), encoded by k141_122_25 or k141_2428_167.
- 2 H+ + 2 Superoxide anion => Hydrogen peroxide + O2 in the cytosol. Superoxide dismutase (EC 1.15.1.1), encoded by k141_1840_60 or k141_2008_61.

Glycerolipid Synthesis
- CDP-Diacylglycerol Hp specific + H2O => CMP + 2 H+ + Phosphatidic acid Hp specific in the cytosol. CDAPPA HP (EC 3.6.1.26), encoded by k141_2008_71.
- CTP + H+ + Phosphatidic acid Hp specific <=> CDP-Diacylglycerol Hp specific + Diphosphate in the cytosol. DASYN HP (EC 2.7.7.41), encoded by k141_2322_35.

Other function
- Choline + FAD => Betaine aldehyde + FADH2 in the cytosol. Choline dehydrogenase  FAD dependent (EC 1.1.99.1), encoded by k141_2780_2.

Carbon metabolism
- Carbon monoxide + 2 Oxidized ferredoxin + H2O <=> CO2 + 2 Reduced ferredoxin + 2 H+ in the cytosol. MNXR26399, encoded by k141_1749_30 and k141_1749_32.

Sulfite metabolism
- Hydrogen cyanide + Thiosulfate => H+ + Sulfite + Thiocyanate in the cytosol. Cyanide sulfurtransferase (EC 2.8.1.1), encoded by k141_2007_220 or k141_2428_142 or k141_2569_15 or k141_2763_108.
- Mercaptopyruvate + Sulfite => Pyruvate + Thiosulfate in the cytosol. 3-Mercaptopyruvate:Cyanide Sulfurtransferase, encoded by k141_2428_142.

Aromatic Compounds Degradation, Phenylacetyl CoA Catabolom
- 2 Ferricytochrome c C42H52FeN8O6S2 [cytosol] + Reduced pyrroloquinoline-quinone [periplasm] => 2 Ferrocytochrome c C42H53FeN8O6S2 [cytosol] + Pyrroloquinoline-quinone [periplasm]. Cytochrome c reductase  pqq dependent, no gene assigned.
- Phenylethyl alcohol + Pyrroloquinoline-quinone + H+ => Phenylacetaldehyde + Reduced pyrroloquinoline-quinone in the periplasm. PhenylethylalcoholPQQ oxidoreductase, encoded by k141_2577_3 or k141_501_17.

UTP/CTP de novo Synthesis
- (S)-Dihydroorotate + Menaquinone 6 => Menaquinol 6 + Orotate in the cytosol. DHORD3 (EC 1.3.3.1), encoded by k141_310_91.

Phenylacetyl-CoA pathway
- 1,2-Dihydroxy-1,2-dihydrophenylacetyl-CoA + CoA + 2 H2O => (3S)-3-Hydroxyadipyl-CoA + Acetyl-CoA + Hydrogen + H+ in the cytosol. 1,2-Dihydroxy-1,2-dihydrophenylacetyl-CoA Hydratase/Isomerase/Ketothiolase complex, encoded by k141_42_1 and k141_42_11 and k141_42_8.
- (3S)-3-Hydroxyadipyl-CoA => Hydrogen + 3-Oxoadipyl-CoA in the cytosol. 3-hydroxyadipyl-CoA dehydrogenase, encoded by k141_42_7 and k141_42_9.

Alternate Carbon, Ascorbate and Aldarate Metabolism
- 2,5-diketo-D-gluconate + H+ + NADPH => 2-Dehydro-D-gluconate + NADP+ in the cytosol. 2 5 diketo D gluconate reductase, encoded by k141_1101_2.

Methionine Salvage
- 2,3-diketo-5-methylthio-1-phosphopentane + H2O => 1,2-Dihydroxy-5-(methylthio)pent-1-en-3-one + Phosphate in the cytosol. Enolase-phosphatase E1 (EC 3.1.3.77), no gene assigned.

Methane metabolism
- Formate + NAD+ => CO2 + NADH in the cytosol. Formate dehydrogenase (EC 1.2.1.2), encoded by k141_1362_183 or k141_1765_58 or k141_1840_128 or k141_1840_195 or k141_2006_60 or k141_2007_183 or k141_2678_1 or (k141_1840_195 and k141_2008_50) or (k141_2008_45 and k141_2008_46 and k141_2008_47 and k141_2008_48).

Photosynthesis
- 2 Reduced ferredoxin + H+ + NADP+ <=> 2 Oxidized ferredoxin + NADPH in the cytosol. Ferredoxin---NADP+ reductase (EC 1.18.1.2), encoded by k141_283_15 or (k141_283_15 and k141_310_89).
- H+ + NADPH + 0.5 O2 => H2O + NADP+ in the cytosol. Mehler reaction (EC 1.6.3.2), encoded by k141_618_3.

Cholesterol metabolism
- Farnesyl diphosphate + Isopentenyl diphosphate => Geranylgeranyl diphosphate + Diphosphate in the cytosol. Farnesyltranstransferase (EC 2.5.1.29), encoded by k141_2322_33 or k141_2594_214 or k141_2635_34 or k141_2719_1.

Putative Transporters
- D-Glucarate [extracellular space] + H+ [extracellular space] => D-Glucarate [cytosol] + H+ [cytosol]. D-glucarate transport via proton symport, reversible, encoded by k141_2569_132.
- 4-Aminobutanoate [cytosol] + L-Glutamate [extracellular space] <=> 4-Aminobutanoate [extracellular space] + L-Glutamate [cytosol]. 4-aminobutyrate/glutamate antiport, encoded by k141_657_17.

Glucan Metabolism
- Beta-1,3/1,4-glucan (Barley, n=4, Glc beta1->3,4 Glc) + 3 H2O => 4 D-Glucose in the cytosol. Glucan hydrolysis by beta-1,4- and beta-1,3 glucosidase, encoded by k141_2280_77.
- Beta-1,3/1,4-glucan (Barley, n=6, Glc beta1->3,4 Glc) + 5 H2O => 6 D-Glucose in the cytosol. Glucan hydrolysis by beta-1,4- and beta-1,3 glucosidase, encoded by k141_2280_77.

Photorespiration/Glyoxylate Degredation
- Glyoxylate + H+ + NADH + Ammonium => Glycine + H2O + NAD+ in the cytosol. Gylcine dehydrogenase (deamidating), encoded by k141_2770_1.

Calvin cycle/Pentose phosphate pathway
- (R)-S-Lactoylglutathione <=> Reduced glutathione + Methylglyoxal in the cytosol. Glyoxalase I; Ni-dependent (EC 4.4.1.5), encoded by k141_1840_65.

Hydrogen production
- H+ + NADPH <=> Hydrogen + NADP+ in the cytosol. Bidirectional [NiFe] Hydrogenase (EC 1.12.1.3, 1.12.1.5), encoded by k141_2007_7 and k141_310_64.

Teichoic acid biosynthesis
- All trans Hexaprenyl diphosphate + Isopentenyl diphosphate => All-trans-Heptaprenyl diphosphate + Diphosphate in the cytosol. Trans-hexaprenyltranstransferase (EC 2.5.1.-), encoded by k141_2594_214.

Citrate cycle (TCA cycle)
- Isocitrate + NAD+ <=> 2-Oxoglutarate + CO2 + NADH in the cytosol. Isocitrate dehydrogenase (NAD) (EC 1.1.1.286, 1.1.1.41), encoded by k141_644_15.

Fatty acid elongation
- Acetyl-CoA + 20 H+ + 7 Malonyl CoA + 14 NADPH => 7 CO2 + 8 CoA + 6 H2O + Hexadecanoate (n-C16:0) + 14 NADP+ in the cytosol. B-ketoacyl synthetase (palmitate, n-C16:0) (EC 2.3.1.41, 2.3.1.85), encoded by (k141_644_61 and k141_644_65) or (k141_1610_53 and k141_644_61 and k141_644_63 and k141_644_64) or (k141_1840_97 and k141_2322_40 and k141_477_2 and k141_644_61 and k141_644_63 and k141_644_64).

Laminarine Metabolism
- H2O + Laminaribiose => 2 D-Glucose in the cytosol. Laminaribiase, encoded by k141_2280_77.

Membrane Metabolism
- ATP + (R)-3-Hydroxybutanoate + 2 L-Lysine + 2 NADP+ + 3.5 O2 + Octanoyl-CoA (n-C8:0CoA) + Salicylate + L-Serine => ADP + Carboxymycobactin T (R=8 carbon, final carbon is carboxyl group) + CO2 + CoA + 5 H2O + 2 H+ + 2 NADPH + Phosphate in the cytosol. MCBTS3, encoded by k141_283_85 and k141_283_93.

Cofactor and Prosthetic Group Biosynthesis, Terpenoid backbone biosynthesis
- 2-C-methyl-D-erythritol 4-phosphate + CTP + H+ => 4-(cytidine 5'-diphospho)-2-C-methyl-D-erythritol + Diphosphate in the cytosol. 2-C-methyl-D-erythritol 4-phosphate cytidylyltransferase, encoded by k141_1118_2 or k141_2569_91.

Inositol Metabolism
- CoA + Malonate semialdehyde + NAD+ => Acetyl-CoA + CO2 + NADH in the cytosol. Methylmalonate-semialdehyde dehydrogenase (malonic semialdehyde) (EC 1.2.1.18, 1.2.1.27), encoded by k141_2007_149.

Mannitol Metabolism
- D-Mannitol + NAD+ => D-Fructose + H+ + NADH in the cytosol. Mannitol dehydrogenase (fructose) (EC 1.1.1.11, 1.1.1.67), encoded by k141_1362_189.
- D-Mannitol + NAD+ <=> H+ + D-Mannose + NADH in the cytosol. Mannitol dehydrogenase (EC 1.1.1.255), encoded by k141_1362_189.

Cofactor biosynthesis: Folate biosynthesis
- 2 H+ + 5,10-Methylenetetrahydrofolate + NADPH => 5-Methyltetrahydrofolate + NADP+ in the cytosol. 5, 10 methylenetetrahydrofolate reductase NADPH (EC 1.5.1.20), encoded by k141_1028_3 or k141_2006_128.

Other
- H+ + Ammonia <=> Ammonium in the cytosol. Ammomnium proton dissociation, spontaneous (no gene).

NO3 transport
- Nitrate [extracellular space] <=> Nitrate [cytosol]. Nitrate transport, extracellular, encoded by k141_1362_178 or k141_244_5.

Biomass and maintenance functions
- ATP + H2O => ADP + H+ + Phosphate in the cytosol. Nucleoside-triphosphatase (ATP) (EC 3.6.1.15, 3.6.1.3, 3.6.1.5, 3.6.1.8, 3.6.3.1, 3.6.3.10, 3.6.3.11, 3.6.3.12, 3.6.3.14, 3.6.3.15, 3.6.3.16, 3.6.3.17, 3.6.3.18, 3.6.3.19, 3.6.3.2, 3.6.3.20, 3.6.3.21, 3.6.3.22, 3.6.3.23, 3.6.3.24, 3.6.3.25, 3.6.3.26, 3.6.3.27, 3.6.3.28, 3.6.3.29, 3.6.3.3, 3.6.3.30, 3.6.3.31, 3.6.3.32, 3.6.3.33, 3.6.3.34, 3.6.3.35, 3.6.3.36, 3.6.3.37, 3.6.3.38, 3.6.3.39, 3.6.3.4, 3.6.3.40, 3.6.3.41, 3.6.3.42, 3.6.3.43, 3.6.3.44, 3.6.3.46, 3.6.3.47, 3.6.3.48, 3.6.3.49, 3.6.3.5, 3.6.3.50, 3.6.3.51, 3.6.3.52, 3.6.3.53, 3.6.3.54, 3.6.3.6, 3.6.3.7, 3.6.3.8, 3.6.3.9, 3.6.4.1, 3.6.4.10, 3.6.4.11, 3.6.4.12, 3.6.4.13, 3.6.4.2, 3.6.4.3, 3.6.4.4, 3.6.4.5, 3.6.4.6, 3.6.4.7, 3.6.4.8, 3.6.4.9), encoded by k141_1362_28 or k141_501_123.
- ATP + H2O => ADP + H+ + Phosphate in the cytosol. ATP maintenance requirement (EC 3.6.1.15, 3.6.1.3, 3.6.1.5), no gene assigned.

Porphyrin and chlorophyll metabolism
- Dihydrosirohydrochlorin + NADP+ => H+ + NADPH + Sirohydrochlorin in the cytosol. PC2DHG, encoded by k141_2763_57.

Gluconeogenesis
- H+ + Lipoamide + Pyruvate => S-Acetyldihydrolipoamide + CO2 in the cytosol. Pyruvate dehydrogenase (lipoamide) (EC 1.2.4.1), encoded by k141_501_27 or (k141_1828_26 and k141_501_27) or (k141_1765_66 and k141_1828_26 and k141_501_27).
- S-Acetyldihydrolipoamide + CoA <=> Acetyl-CoA + Dihydrolipoamide in the cytosol. Pyruvate dehydrogenase (dihydrolipoamide) reversible (EC 2.3.1.12, 2.3.1.168), encoded by k141_1828_26 or k141_501_26.

Pyruvate metabolism/TCA Reactions
- Bicarbonate + Phosphoenolpyruvate => Oxaloacetate + Phosphate in the cytosol. Phosphoenolpyruvate carboxylase, encoded by k141_122_12.

Glyoxylate Biosynthesis
- L 1 Pyrroline 3 hydroxy 5 carboxylate + H2O + H+ <=> L 4 Hydroxyglutamate semialdehyde in the cytosol. PHCHGS, no gene assigned.

Aromatic Compounds Degradation, Homogentisate pathway
- O2 + L-Phenylalanine + Tetrahydromonapterin => Dihydromonapterin + H2O + L-Tyrosine in the cytosol. L Phenylalanine tetrahydrobiopterinoxygen oxidoreductase  Tetrahydromonapterin, no gene assigned.

Phosphonate and phosphate metabolism
- H2O + NAD+ + Phosphonate <=> 3 H+ + NADH + Phosphate in the cytosol. PHNO, encoded by k141_2006_44 or k141_2006_45.

CoA Biosynthesis
- D-4'-Phosphopantothenate + ATP + L-Cysteine => N-((R)-4-Phosphopantothenoyl)-L-cysteine + AMP + H+ + Diphosphate in the cytosol. 4'-Phosphopantothenate:L-cysteine ligase (EC 6.3.2.5), encoded by k141_654_43.

Translation
- Alpha-D-Ribose 5-phosphate + Uracil => H2O + Pseudouridine 5 phosphate in the cytosol. Pseudouridylate synthase, encoded by k141_120_3 or k141_644_70.

Vitamin B6 metabolism
- O2 + Pyridoxine => Hydrogen peroxide + Pyridoxal in the cytosol. Pyridoxine oxidase (EC 1.1.3.12, 1.4.3.5), encoded by k141_1765_59.
- H+ + NADPH + Pyridoxal => NADP+ + Pyridoxine in the cytosol. Pyridoxine:NADP+ 4-oxidoreductase (EC 1.1.1.65), encoded by k141_2428_129 or k141_2635_32.

Raffinose Metabolism
- H2O + Raffinose => D-Fructose + Melibiose in the cytosol. Raffinose hydrolyzing enzyme (EC 3.2.1.26), encoded by k141_2007_74.

superoxide radicals degradation
- 2 H+ + 2 Superoxide anion => Hydrogen peroxide + O2 in the periplasm. Superoxide dismutase (EC 1.15.1.1), encoded by k141_1840_69.

Glycogen and sucrose metabolism
- D-Fructose 6-phosphate + UDPglucose => H+ + Sucrose 6-phosphate + UDP in the cytosol. Sucrose phosphate synthase (EC 2.4.1.14), encoded by k141_145_1.

FUM transport
- Fumarate [extracellular space] + Succinate [cytosol] <=> Fumarate [cytosol] + Succinate [extracellular space]. Succinate:fumarate antiporter, encoded by k141_1362_5.

Sulfur Cysteine and methionine metabolism
- 6 Reduced ferredoxin + 8 H+ + Sulfite => 6 Oxidized ferredoxin + 3 H2O + Hydrogen sulfide in the cytosol. Ferredoxin-sulfite reductase (EC 1.8.7.1), encoded by k141_2569_108.

Thiamin Biosynthesis
- L-Cysteine + 1-deoxy-D-xylulose + L-Tyrosine => 4-Hydroxy-benzyl alcohol + 4-Methyl-5-(2-hydroxyethyl)-thiazole + CO2 + H2O + 2 H+ + Ammonium + Pyruvate in the cytosol. THZSN, encoded by k141_3002_1.

Aminosugar metabolism
- H2O + UDP-N-acetyl-D-glucosamine <=> N-Acetyl-D-mannosamine + H+ + UDP in the cytosol. UDP-N-acetyl-D-glucosamine 2-epimerase (Hydrolysis) (EC 3.2.1.183, 5.1.3.14, 5.1.3.7), encoded by k141_1626_22 or k141_2334_1 or k141_2864_5.
- UDP-N-acetyl-D-glucosamine <=> UDP-N-acetyl-D-galactosamine in the cytosol. UDP-N-acetylglucosamine 4-epimerase (EC 5.1.3.2, 5.1.3.7), encoded by k141_2090_223 or k141_2864_5.

UREA CYCLE
- H2O + 2 H+ + Urea => CO2 + 2 Ammonium in the cytosol. Urease (EC 3.5.1.5), encoded by k141_2569_71.